One subsystem of AGORA2 Salmonella enterica subsp enterica serovar Newport str CVM 21554, a genome-scale metabolic model of Salmonella enterica subsp enterica serovar Newport str CVM 21554, version 2.01: 8 reactions and 8 genes.

reaction | equation | compartment | EC | gene rule | PMID
N-acetylglutamate synthase | Acetyl-CoA + L-glutamate → N-acetyl-L-glutamate(2-) + Coenzyme A + proton | cytosol | 2.3.1.1 | 858308.3.4180_1.peg | -
Acetylornithine deacetylase, reversible | N(2)-acetyl-L-ornithine + Water ⇌ Acetate + Ornithine | cytosol | 3.5.1.14, 3.5.1.16 | 858308.3.1203_10.peg or 858308.3.3088_14.peg or 858308.3.3195.peg | -
ornithine carbamoyltransferase | Carbamoyl phosphate + Ornithine ⇌ L-citrulline + proton + hydrogenphosphate | cytosol | 2.1.3.3 | 858308.3.2970_21.peg or 858308.3.2976_21.peg | -
Ornithine Decarboxylase | proton + Ornithine → Carbon dioxide + Putrescine | cytosol | 4.1.1.17 | SEEN554_09810 | -
Spermidine Synthase | S-Adenosylmethioninamine + Putrescine → 5-Methylthioadenosine + proton + Spermidine | cytosol | 2.5.1.16 | - | -
N-acetyl-g-glutamyl-phosphate reductase | 2-acetamido-5-oxopentanoate + Nicotinamide adenine dinucleotide phosphate + hydrogenphosphate ⇌ N-acetyl-L-gamma-glutamyl phosphate(3-) + proton + Nicotinamide adenine dinucleotide phosphate - reduced | cytosol | 1.2.1.38 | 858308.3.2263.peg | -
Arginase | L-arginine + Water → Ornithine + Urea | cytosol | 3.5.3.1 | - | -
L-Glutamate 5-Semialdehyde Dehydratase (Spontaneous) | L-Glutamate 5-semialdehyde → 1-Pyrroline-5-carboxylate + Water + proton | cytosol | - | - | -

Genes: 858308.3.4180_1.peg, 858308.3.1203_10.peg, 858308.3.3088_14.peg, 858308.3.3195.peg, 858308.3.2263.peg, 858308.3.2970_21.peg, 858308.3.2976_21.peg, SEEN554_09810

Subsystem: Urea cycle